One subsystem of AGORA2 Klebsiella pneumoniae UHKPC81, a genome-scale metabolic model of Klebsiella pneumoniae UHKPC81, version 2.01: 14 reactions and 28 genes.
Reactions are grouped by the subsystem they have in other AGORA2 strains.

1. Alanine glyoxylate aminotransferase (irreversible), EC 2.6.1.44
   L-alanine + glyoxylate => Glycine + Pyruvate  (cytoplasm)
   Genes: HK36_RS01465 and HK36_RS01465
   MetaNetX MNXR574

2. Alanine Racemase, EC 5.1.1.1
   L-alanine <=> D-alanine  (cytoplasm)
   Genes: 1284812.3.1268.peg or 1284812.3.3312.peg
   Rhea 20252; KEGG R00401; MetaNetX MNXR95693

3. D-alanine--D-alanine ligase (EC 6.3.2.4)
   2 D-alanine + ATP => ADP + D-Alanyl-D-alanine + H+ + phosphate  (cytoplasm)
   MetaNetX MNXR614

4. D-Amino acid dehydrogenase, EC 1.4.99.1
   D-alanine + FAD + H2O => FADH2 + Ammonium + Pyruvate  (cytoplasm)
   Genes: HK36_RS05160 or HK36_RS19485
   MetaNetX MNXR82105

5. N-Acetyl-L-Aspartate Amidohydrolase, EC 3.5.1.15
   N-acetyl-L-aspartate(2-) + H2O => Acetate + L-aspartate  (cytoplasm)
   Genes: HK36_RS01975 or WP_002898927.1
   MetaNetX MNXR101806

6. Argininosuccinate Synthase, EC 6.3.4.5
   L-aspartate + ATP + L-citrulline => AMP + N(omega)-(L-Arginino)succinate + H+ + Diphosphate  (cytoplasm)
   Genes: 1284812.3.2063_23.peg
   Rhea 10935; KEGG R01954; MetaNetX MNXR95949

7. Argininosuccinate Lyase, EC 4.3.2.1
   N(omega)-(L-Arginino)succinate <=> L-arginine + Fumarate  (cytoplasm)
   Genes: 1284812.3.4575_26.peg or 1284812.3.4939_25.peg
   Rhea 24023; KEGG R01086; MetaNetX MNXR95948

8. Asparagine Synthase (Glutamine-Hydrolysing), EC 6.3.5.4
   L-aspartate + ATP + L-glutamine + H2O => AMP + L-asparagine + L-glutamate + H+ + Diphosphate  (cytoplasm)
   Genes: 1284812.3.2574_11.peg
   Rhea 12231; KEGG R00578; MetaNetX MNXR96059

9. L Aspartate ammonia ligase ADP forming
   L-aspartate + ATP + Ammonium <=> ADP + L-asparagine + H+ + phosphate  (cytoplasm)
   Genes: HK36_RS10030 or WP_020801715.1
   MetaNetX MNXR93660

10. L-Asparagine:hydroxylamine gamma-aspartyltransferase
   L-asparagine + H+ + Hydroxylamine <=> L-Aspartylhydroxamate + Ammonium  (cytoplasm)
   Genes: WP_002894943.1

11. L-Asparagine Amidohydrolase / Cyanoamino Acid Metabolism / Nitrogen Metabolism Ec:3.5.1.1 Ec:3.5.1.38
   L-asparagine + H2O => L-aspartate + Ammonium  (cytoplasm)
   Genes: 1284812.3.4873_16.peg or 1284812.3.4914_15.peg
   MetaNetX MNXR81754

12. asparagine synthetase, EC 6.3.1.1
   L-aspartate + ATP + Ammonium => AMP + L-asparagine + H+ + Diphosphate  (cytoplasm)
   Genes: 1284812.3.3669.peg
   MetaNetX MNXR81756

13. L-aspartase, EC 4.3.1.1
   L-aspartate => Fumarate + Ammonium  (cytoplasm)
   Genes: WP_002885424.1 or HK36_RS22310
   Rhea 16604; KEGG R00490; MetaNetX MNXR96099

14. Aspartate Transaminase, EC 2.6.1.1
   2-Oxoglutarate + L-aspartate <=> L-glutamate + Oxaloacetate  (cytoplasm)
   Genes: 1284812.3.1363.peg or 1284812.3.2231.peg or 1284812.3.2324.peg or 1284812.3.2971.peg or 1284812.3.3433.peg or 1284812.3.3434.peg or 1284812.3.3915.peg or 1284812.3.3934.peg or 1284812.3.4115.peg
   Rhea 21827; KEGG R00355; MetaNetX MNXR96079

Subsystem: Alanine and aspartate metabolism